910314.3 (emmamglass/ProbioticsAndWomensHealth): Carbon fixation in photosynthetic organisms
Organism: Dialister micraerophilus UPII 345-E
3 reactions and 5 genes.
The model file names no subsystems; reactions are grouped by the subsystem or pathway that their identifiers have in BiGG, VMH, KEGG or MetaCyc, so a group may be only a fragment of its pathway.
Gene identifiers with a prefix, such as dho:Dia5BBH33_08360, appear to be sequence matches in KEGG and can belong to other species.

1. Transketolase, Putative (rxn31366_c), EC 2.2.1.1
   D-fructose-6-phosphate + Glyceraldehyde3-phosphate <-> D-Xylulose5-phosphate + D-Erythrose4-phosphate  (cytosol)
   Genes: dho:Dia5BBH33_08360 or dho:Dia5BBH33_08350

2. Sedoheptulose 1,7-Bisphosphate D-Glyceraldehyde-3-Phosphate-Lyase (rxn31868_c), EC 4.1.2.-, 4.1.2.13
   D-Erythrose4-phosphate + Glycerone-phosphate <-> Sedoheptulose 1,7-bisphosphate  (cytosol)
   Genes: dpn:BCB69_03185

3. 3-phospho-D-glycerate carboxy-lyase (dimerizing) (rxn38286_c), EC 4.1.1.39
   H2O + CO2 + D-Ribulose 1,5-bisphosphate <-> 2 H+ + 2 3-Phosphoglycerate  (cytosol)
   Genes: dho:Dia5BBH33_01050 or plm:Plim_1373

Genes: dpn:BCB69_03185, dho:Dia5BBH33_08360, dho:Dia5BBH33_08350, dho:Dia5BBH33_01050, plm:Plim_1373